Ascorbate and aldarate metabolism in an organism or community that the file does not name
Subsystem of S17_minglc_871_04-11-2021 (andreas-wagner-uzh/community-assembly-2022), a genome-scale metabolic model of an organism or community that the file does not name. It holds 3 reactions.
The model file names no subsystems; reactions are grouped by the subsystem or pathway that their identifiers have in BiGG, VMH, KEGG or MetaCyc, so a group may be only a fragment of its pathway.

1. D-Glucuronolactone lactonohydrolase (R01483)
   H2O + Glucurone ⇌ glcur  (cytosol)

2. L-Gulono-1,4-lactone lactonohydrolase (R02933)
   H2O + L-Gulonolactone ⇌ Gulonate  (cytosol)

3. D-Glucuronolactone:NAD+ oxidoreductase (R02957)
   2 H2O + NAD + Glucurone ⇌ NADH + H+ + glcr  (cytosol)